One subsystem of Path2Models BMID000000142717, a genome-scale metabolic model of Pseudomonas aeruginosa NCGM2.S1: 2 reactions and 2 genes.
The model assigns no subsystems; reactions are grouped by the KEGG pathway of their KEGG reaction, so a group may be only a fragment of its pathway. Arrows are two-way because the pipeline did not curate directions.

- H(+) + NADH(2-) + retinal <-> all-trans-retinol + NAD(+) in the intracellular. retinol:NAD+ oxidoreductase (EC 1.1.1.1, 1.1.1.105), encoded by NCGM2_4760 or NCGM2_6201.
- H(+) + retinal + NADPH <-> all-trans-retinol + NADP(+) in the intracellular. retinol: NADP+ oxidoreductase (EC 1.1.1.-, 1.1.1.105, 1.1.1.300), encoded by NCGM2_4760 or NCGM2_6201.

Genes: NCGM2_4760, NCGM2_6201

Subsystem: Retinol metabolism